One subsystem of AGORA 1.03 Bacteroides sp. D22, a genome-scale metabolic model of Bacteroides sp. D22: 18 reactions and 18 genes.

- Citrate <-> Isocitrate in the cytosol. Aconitase (EC 4.2.1.3), encoded by 585544.3.peg.221.
- cis-Aconitate + H2O <-> Isocitrate in the cytosol. aconitase (half-reaction B, Isocitrate hydro-lyase) (EC 4.2.1.3), encoded by 585544.3.peg.221.
- Isocitrate + NADP+ -> 2-Oxoglutarate + CO2 + NADPH in the cytosol. Isocitrate Dehydrogenase (NADP), encoded by 585544.3.peg.220.
- CO2 + Reduced ferredoxin + Succinyl-CoA <-> 2-Oxoglutarate + CoA + Oxidized ferredoxin + H+ in the cytosol. 2-oxoglutarate synthase (rev), encoded by (585544.3.peg.4033 and 585544.3.peg.4034 and 585544.3.peg.4036) or (585544.3.peg.430 and 585544.3.peg.431).
- Citrate <-> cis-Aconitate + H2O in the cytosol. aconitase (half-reaction A, Citrate hydro-lyase) (EC 4.2.1.3), encoded by 585544.3.peg.221.
- Citrate + CoA + H+ <-> Acetyl-CoA + H2O + Oxaloacetate in the cytosol. Oxaloacetate synthase, reversible, encoded by 585544.3.peg.219.
- (S)-malate(2-) + NAD+ <-> H+ + NADH + Oxaloacetate in the cytosol. Malate Dehydrogenase (EC 1.1.1.299, 1.1.1.37), encoded by 585544.3.peg.2754 or 585544.3.peg.651.
- ATP + Oxaloacetate <-> ADP + CO2 + Phosphoenolpyruvate in the cytosol. phosphoenolpyruvate carboxykinase, encoded by 585544.3.peg.567.
- ATP + Bicarbonate + pyruvate -> ADP + H+ + Oxaloacetate + phosphate in the cytosol. pyruvate carboxylase (EC 6.4.1.1), encoded by 585544.3.peg.3101.
- FADH2 + Ubiquinone-8 <-> FAD + Ubiquinol-8 in the cytosol. succinate dehyrdogenase, encoded by 585544.3.peg.303 and 585544.3.peg.304.
- Fumarate + Menaquinol 8 -> Menaquinone 8 + Succinate in the cytosol. fumarate reductase, encoded by 585544.3.peg.303 and 585544.3.peg.304.
- Menaquinone 8 + Succinate -> Fumarate + Menaquinol 8 in the cytosol. succinate dehydrogenase (irreversible) (menaquinone8), encoded by 585544.3.peg.303 and 585544.3.peg.304 and 585544.3.peg.305.
- 2-Demethylmenaquinol 8 + Fumarate -> 2-Demethylmenaquinone 8 + Succinate in the cytosol. fumarate reductase (EC 1.3.99.1), encoded by 585544.3.peg.303 and 585544.3.peg.304.
- FAD + Succinate <-> FADH2 + Fumarate in the cytosol. succinate dehydrogenase (EC 1.3.5.1), encoded by 585544.3.peg.303 and 585544.3.peg.304.
- Fumarate + Ubiquinol-8 -> Ubiquinone-8 + Succinate in the cytosol. fumarate reductase, no gene assigned.
- Ubiquinone-8 + Succinate -> Fumarate + Ubiquinol-8 in the cytosol. succinate dehydrogenase (irreversible), encoded by 585544.3.peg.303 and 585544.3.peg.304.
- Fumarate + H2O <-> (S)-malate(2-) in the cytosol. Fumarase (EC 4.2.1.2), encoded by 585544.3.peg.5015.
- ATP + CoA + Succinate <-> ADP + phosphate + Succinyl-CoA in the cytosol. succinyl-CoA synthetase (ADP-forming) (EC 6.2.1.5), encoded by 585544.3.peg.4978 and 585544.3.peg.4979.

Genes: 585544.3.peg.221, 585544.3.peg.303, 585544.3.peg.304, 585544.3.peg.5015, 585544.3.peg.220, 585544.3.peg.2754, 585544.3.peg.651, 585544.3.peg.219, 585544.3.peg.4033, 585544.3.peg.4034, 585544.3.peg.4036, 585544.3.peg.430, 585544.3.peg.431, 585544.3.peg.3101, 585544.3.peg.567, 585544.3.peg.305, 585544.3.peg.4978, 585544.3.peg.4979

Subsystem: Citric acid cycle